Reactions with no subsystem in Saccharomyces cerevisiae S288C (part 82 of 121)
Subsystem of modelSCE_PHO (edkerk/pcSecYeastSpecies), a genome-scale metabolic model of Saccharomyces cerevisiae S288C. It holds 21266 reactions and 874 genes.

18118. r_YBR298C_peptide_translation
   2462 H2O + 1231 ATP + 1231 GTP + 56 Ala-tRNA(Ala) + 21 Arg-tRNA(Arg) + 25 Asn-tRNA(Asn) + 26 Asp-tRNA(Asp) + 18 Cys-tRNA(Cys) + 18 Gln-tRNA(Gln) + 36 Glu-tRNA(Glu) + 49 Gly-tRNA(Gly) + 3 His-tRNA(His) + 40 Ile-tRNA(Ile) + 62 Leu-tRNA(Leu) + 36 Lys-tRNA(Lys) + 19 Met-tRNA(Met) + 34 Phe-tRNA(Phe) + 21 Pro-tRNA(Pro) + 44 Ser-tRNA(Ser) + 32 Thr-tRNA(Thr) + 16 Trp-tRNA(Trp) + 26 Tyr-tRNA(Tyr) + 33 Val-tRNA(Val) => 2462 H+ + 2462 phosphate + 1231 ADP + 1231 GDP + 56 tRNA(Ala) + 21 tRNA(Arg) + 25 tRNA(Asn) + 26 tRNA(Asp) + 18 tRNA(Cys) + 18 tRNA(Gln) + 36 tRNA(Glu) + 49 tRNA(Gly) + 3 tRNA(His) + 40 tRNA(Ile) + 62 tRNA(Leu) + 36 tRNA(Lys) + 19 tRNA(Met) + 34 tRNA(Phe) + 21 tRNA(Pro) + 44 tRNA(Ser) + 32 tRNA(Thr) + 16 tRNA(Trp) + 26 tRNA(Tyr) + 33 tRNA(Val) + YBR298C_peptide  (cytoplasm)

18119. r_YBR299W_peptide_translation
   2342 H2O + 1171 ATP + 1171 GTP + 25 Ala-tRNA(Ala) + 26 Arg-tRNA(Arg) + 29 Asn-tRNA(Asn) + 45 Asp-tRNA(Asp) + 5 Cys-tRNA(Cys) + 17 Gln-tRNA(Gln) + 43 Glu-tRNA(Glu) + 37 Gly-tRNA(Gly) + 14 His-tRNA(His) + 35 Ile-tRNA(Ile) + 38 Leu-tRNA(Leu) + 46 Lys-tRNA(Lys) + 9 Met-tRNA(Met) + 42 Phe-tRNA(Phe) + 28 Pro-tRNA(Pro) + 44 Ser-tRNA(Ser) + 33 Thr-tRNA(Thr) + 20 Trp-tRNA(Trp) + 26 Tyr-tRNA(Tyr) + 23 Val-tRNA(Val) => 2342 H+ + 2342 phosphate + 1171 ADP + 1171 GDP + 25 tRNA(Ala) + 26 tRNA(Arg) + 29 tRNA(Asn) + 45 tRNA(Asp) + 5 tRNA(Cys) + 17 tRNA(Gln) + 43 tRNA(Glu) + 37 tRNA(Gly) + 14 tRNA(His) + 35 tRNA(Ile) + 38 tRNA(Leu) + 46 tRNA(Lys) + 9 tRNA(Met) + 42 tRNA(Phe) + 28 tRNA(Pro) + 44 tRNA(Ser) + 33 tRNA(Thr) + 20 tRNA(Trp) + 26 tRNA(Tyr) + 23 tRNA(Val) + YBR299W_peptide  (cytoplasm)

18120. r_YCL004W_peptide_translation
   2090 H2O + 1045 ATP + 1045 GTP + 29 Ala-tRNA(Ala) + 26 Arg-tRNA(Arg) + 32 Asn-tRNA(Asn) + 22 Asp-tRNA(Asp) + 5 Cys-tRNA(Cys) + 24 Gln-tRNA(Gln) + 19 Glu-tRNA(Glu) + 24 Gly-tRNA(Gly) + 8 His-tRNA(His) + 33 Ile-tRNA(Ile) + 64 Leu-tRNA(Leu) + 42 Lys-tRNA(Lys) + 6 Met-tRNA(Met) + 26 Phe-tRNA(Phe) + 26 Pro-tRNA(Pro) + 49 Ser-tRNA(Ser) + 34 Thr-tRNA(Thr) + 7 Trp-tRNA(Trp) + 25 Tyr-tRNA(Tyr) + 21 Val-tRNA(Val) => 2090 H+ + 2090 phosphate + 1045 ADP + 1045 GDP + 29 tRNA(Ala) + 26 tRNA(Arg) + 32 tRNA(Asn) + 22 tRNA(Asp) + 5 tRNA(Cys) + 24 tRNA(Gln) + 19 tRNA(Glu) + 24 tRNA(Gly) + 8 tRNA(His) + 33 tRNA(Ile) + 64 tRNA(Leu) + 42 tRNA(Lys) + 6 tRNA(Met) + 26 tRNA(Phe) + 26 tRNA(Pro) + 49 tRNA(Ser) + 34 tRNA(Thr) + 7 tRNA(Trp) + 25 tRNA(Tyr) + 21 tRNA(Val) + YCL004W_peptide  (cytoplasm)

18121. r_YCL005W_A_peptide_translation
   298 H2O + 149 ATP + 149 GTP + 7 Ala-tRNA(Ala) + 4 Arg-tRNA(Arg) + 2 Asn-tRNA(Asn) + Asp-tRNA(Asp) + Cys-tRNA(Cys) + 2 Gln-tRNA(Gln) + 2 Glu-tRNA(Glu) + Gly-tRNA(Gly) + His-tRNA(His) + 4 Ile-tRNA(Ile) + 8 Leu-tRNA(Leu) + Lys-tRNA(Lys) + 7 Met-tRNA(Met) + 6 Phe-tRNA(Phe) + 4 Pro-tRNA(Pro) + 6 Ser-tRNA(Ser) + 4 Thr-tRNA(Thr) + 3 Trp-tRNA(Trp) + Tyr-tRNA(Tyr) + 9 Val-tRNA(Val) => 298 H+ + 298 phosphate + 149 ADP + 149 GDP + 7 tRNA(Ala) + 4 tRNA(Arg) + 2 tRNA(Asn) + tRNA(Asp) + tRNA(Cys) + 2 tRNA(Gln) + 2 tRNA(Glu) + tRNA(Gly) + tRNA(His) + 4 tRNA(Ile) + 8 tRNA(Leu) + tRNA(Lys) + 7 tRNA(Met) + 6 tRNA(Phe) + 4 tRNA(Pro) + 6 tRNA(Ser) + 4 tRNA(Thr) + 3 tRNA(Trp) + tRNA(Tyr) + 9 tRNA(Val) + YCL005W_A_peptide  (cytoplasm)

18122. r_YCL009C_peptide_translation
   1242 H2O + 621 ATP + 621 GTP + 25 Ala-tRNA(Ala) + 21 Arg-tRNA(Arg) + 13 Asn-tRNA(Asn) + 13 Asp-tRNA(Asp) + 6 Cys-tRNA(Cys) + 12 Gln-tRNA(Gln) + 23 Glu-tRNA(Glu) + 13 Gly-tRNA(Gly) + 10 His-tRNA(His) + 16 Ile-tRNA(Ile) + 34 Leu-tRNA(Leu) + 10 Lys-tRNA(Lys) + 8 Met-tRNA(Met) + 6 Phe-tRNA(Phe) + 17 Pro-tRNA(Pro) + 31 Ser-tRNA(Ser) + 20 Thr-tRNA(Thr) + Trp-tRNA(Trp) + 5 Tyr-tRNA(Tyr) + 26 Val-tRNA(Val) => 1242 H+ + 1242 phosphate + 621 ADP + 621 GDP + 25 tRNA(Ala) + 21 tRNA(Arg) + 13 tRNA(Asn) + 13 tRNA(Asp) + 6 tRNA(Cys) + 12 tRNA(Gln) + 23 tRNA(Glu) + 13 tRNA(Gly) + 10 tRNA(His) + 16 tRNA(Ile) + 34 tRNA(Leu) + 10 tRNA(Lys) + 8 tRNA(Met) + 6 tRNA(Phe) + 17 tRNA(Pro) + 31 tRNA(Ser) + 20 tRNA(Thr) + tRNA(Trp) + 5 tRNA(Tyr) + 26 tRNA(Val) + YCL009C_peptide  (cytoplasm)

18123. r_YCL017C_peptide_translation
   1994 H2O + 997 ATP + 997 GTP + 50 Ala-tRNA(Ala) + 29 Arg-tRNA(Arg) + 20 Asn-tRNA(Asn) + 26 Asp-tRNA(Asp) + 6 Cys-tRNA(Cys) + 11 Gln-tRNA(Gln) + 29 Glu-tRNA(Glu) + 35 Gly-tRNA(Gly) + 16 His-tRNA(His) + 29 Ile-tRNA(Ile) + 42 Leu-tRNA(Leu) + 29 Lys-tRNA(Lys) + 14 Met-tRNA(Met) + 15 Phe-tRNA(Phe) + 21 Pro-tRNA(Pro) + 40 Ser-tRNA(Ser) + 33 Thr-tRNA(Thr) + 3 Trp-tRNA(Trp) + 17 Tyr-tRNA(Tyr) + 33 Val-tRNA(Val) => 1994 H+ + 1994 phosphate + 997 ADP + 997 GDP + 50 tRNA(Ala) + 29 tRNA(Arg) + 20 tRNA(Asn) + 26 tRNA(Asp) + 6 tRNA(Cys) + 11 tRNA(Gln) + 29 tRNA(Glu) + 35 tRNA(Gly) + 16 tRNA(His) + 29 tRNA(Ile) + 42 tRNA(Leu) + 29 tRNA(Lys) + 14 tRNA(Met) + 15 tRNA(Phe) + 21 tRNA(Pro) + 40 tRNA(Ser) + 33 tRNA(Thr) + 3 tRNA(Trp) + 17 tRNA(Tyr) + 33 tRNA(Val) + YCL017C_peptide  (cytoplasm)

18124. r_YCL018W_peptide_translation
   1462 H2O + 731 ATP + 731 GTP + 37 Ala-tRNA(Ala) + 11 Arg-tRNA(Arg) + 14 Asn-tRNA(Asn) + 23 Asp-tRNA(Asp) + 2 Cys-tRNA(Cys) + 9 Gln-tRNA(Gln) + 23 Glu-tRNA(Glu) + 29 Gly-tRNA(Gly) + 6 His-tRNA(His) + 25 Ile-tRNA(Ile) + 40 Leu-tRNA(Leu) + 28 Lys-tRNA(Lys) + 8 Met-tRNA(Met) + 10 Phe-tRNA(Phe) + 23 Pro-tRNA(Pro) + 25 Ser-tRNA(Ser) + 16 Thr-tRNA(Thr) + 4 Trp-tRNA(Trp) + 4 Tyr-tRNA(Tyr) + 28 Val-tRNA(Val) => 1462 H+ + 1462 phosphate + 731 ADP + 731 GDP + 37 tRNA(Ala) + 11 tRNA(Arg) + 14 tRNA(Asn) + 23 tRNA(Asp) + 2 tRNA(Cys) + 9 tRNA(Gln) + 23 tRNA(Glu) + 29 tRNA(Gly) + 6 tRNA(His) + 25 tRNA(Ile) + 40 tRNA(Leu) + 28 tRNA(Lys) + 8 tRNA(Met) + 10 tRNA(Phe) + 23 tRNA(Pro) + 25 tRNA(Ser) + 16 tRNA(Thr) + 4 tRNA(Trp) + 4 tRNA(Tyr) + 28 tRNA(Val) + YCL018W_peptide  (cytoplasm)

18125. r_YCL025C_peptide_translation
   2538 H2O + 1269 ATP + 1269 GTP + 63 Ala-tRNA(Ala) + 24 Arg-tRNA(Arg) + 22 Asn-tRNA(Asn) + 25 Asp-tRNA(Asp) + 11 Cys-tRNA(Cys) + 23 Gln-tRNA(Gln) + 29 Glu-tRNA(Glu) + 56 Gly-tRNA(Gly) + 13 His-tRNA(His) + 52 Ile-tRNA(Ile) + 60 Leu-tRNA(Leu) + 27 Lys-tRNA(Lys) + 16 Met-tRNA(Met) + 40 Phe-tRNA(Phe) + 21 Pro-tRNA(Pro) + 47 Ser-tRNA(Ser) + 30 Thr-tRNA(Thr) + 12 Trp-tRNA(Trp) + 25 Tyr-tRNA(Tyr) + 38 Val-tRNA(Val) => 2538 H+ + 2538 phosphate + 1269 ADP + 1269 GDP + 63 tRNA(Ala) + 24 tRNA(Arg) + 22 tRNA(Asn) + 25 tRNA(Asp) + 11 tRNA(Cys) + 23 tRNA(Gln) + 29 tRNA(Glu) + 56 tRNA(Gly) + 13 tRNA(His) + 52 tRNA(Ile) + 60 tRNA(Leu) + 27 tRNA(Lys) + 16 tRNA(Met) + 40 tRNA(Phe) + 21 tRNA(Pro) + 47 tRNA(Ser) + 30 tRNA(Thr) + 12 tRNA(Trp) + 25 tRNA(Tyr) + 38 tRNA(Val) + YCL025C_peptide  (cytoplasm)

18126. r_YCL030C_peptide_translation
   3202 H2O + 1601 ATP + 1601 GTP + 65 Ala-tRNA(Ala) + 24 Arg-tRNA(Arg) + 34 Asn-tRNA(Asn) + 45 Asp-tRNA(Asp) + 11 Cys-tRNA(Cys) + 36 Gln-tRNA(Gln) + 67 Glu-tRNA(Glu) + 52 Gly-tRNA(Gly) + 13 His-tRNA(His) + 44 Ile-tRNA(Ile) + 82 Leu-tRNA(Leu) + 63 Lys-tRNA(Lys) + 15 Met-tRNA(Met) + 27 Phe-tRNA(Phe) + 35 Pro-tRNA(Pro) + 57 Ser-tRNA(Ser) + 33 Thr-tRNA(Thr) + 3 Trp-tRNA(Trp) + 22 Tyr-tRNA(Tyr) + 72 Val-tRNA(Val) => 3202 H+ + 3202 phosphate + 1601 ADP + 1601 GDP + 65 tRNA(Ala) + 24 tRNA(Arg) + 34 tRNA(Asn) + 45 tRNA(Asp) + 11 tRNA(Cys) + 36 tRNA(Gln) + 67 tRNA(Glu) + 52 tRNA(Gly) + 13 tRNA(His) + 44 tRNA(Ile) + 82 tRNA(Leu) + 63 tRNA(Lys) + 15 tRNA(Met) + 27 tRNA(Phe) + 35 tRNA(Pro) + 57 tRNA(Ser) + 33 tRNA(Thr) + 3 tRNA(Trp) + 22 tRNA(Tyr) + 72 tRNA(Val) + YCL030C_peptide  (cytoplasm)

18127. r_YCL035C_peptide_translation
   446 H2O + 223 ATP + 223 GTP + 8 Ala-tRNA(Ala) + 3 Arg-tRNA(Arg) + 8 Asn-tRNA(Asn) + 5 Asp-tRNA(Asp) + 2 Cys-tRNA(Cys) + 5 Gln-tRNA(Gln) + 12 Glu-tRNA(Glu) + 6 Gly-tRNA(Gly) + 3 His-tRNA(His) + 9 Ile-tRNA(Ile) + 14 Leu-tRNA(Leu) + 8 Lys-tRNA(Lys) + 3 Met-tRNA(Met) + 2 Phe-tRNA(Phe) + 4 Pro-tRNA(Pro) + 3 Ser-tRNA(Ser) + 5 Thr-tRNA(Thr) + 4 Tyr-tRNA(Tyr) + 7 Val-tRNA(Val) => 446 H+ + 446 phosphate + 223 ADP + 223 GDP + 8 tRNA(Ala) + 3 tRNA(Arg) + 8 tRNA(Asn) + 5 tRNA(Asp) + 2 tRNA(Cys) + 5 tRNA(Gln) + 12 tRNA(Glu) + 6 tRNA(Gly) + 3 tRNA(His) + 9 tRNA(Ile) + 14 tRNA(Leu) + 8 tRNA(Lys) + 3 tRNA(Met) + 2 tRNA(Phe) + 4 tRNA(Pro) + 3 tRNA(Ser) + 5 tRNA(Thr) + 4 tRNA(Tyr) + 7 tRNA(Val) + YCL035C_peptide  (cytoplasm)

18128. r_YCL038C_peptide_translation
   2118 H2O + 1059 ATP + 1059 GTP + 29 Ala-tRNA(Ala) + 15 Arg-tRNA(Arg) + 20 Asn-tRNA(Asn) + 22 Asp-tRNA(Asp) + 5 Cys-tRNA(Cys) + 16 Gln-tRNA(Gln) + 14 Glu-tRNA(Glu) + 35 Gly-tRNA(Gly) + 6 His-tRNA(His) + 45 Ile-tRNA(Ile) + 63 Leu-tRNA(Leu) + 25 Lys-tRNA(Lys) + 14 Met-tRNA(Met) + 40 Phe-tRNA(Phe) + 16 Pro-tRNA(Pro) + 62 Ser-tRNA(Ser) + 24 Thr-tRNA(Thr) + 13 Trp-tRNA(Trp) + 18 Tyr-tRNA(Tyr) + 47 Val-tRNA(Val) => 2118 H+ + 2118 phosphate + 1059 ADP + 1059 GDP + 29 tRNA(Ala) + 15 tRNA(Arg) + 20 tRNA(Asn) + 22 tRNA(Asp) + 5 tRNA(Cys) + 16 tRNA(Gln) + 14 tRNA(Glu) + 35 tRNA(Gly) + 6 tRNA(His) + 45 tRNA(Ile) + 63 tRNA(Leu) + 25 tRNA(Lys) + 14 tRNA(Met) + 40 tRNA(Phe) + 16 tRNA(Pro) + 62 tRNA(Ser) + 24 tRNA(Thr) + 13 tRNA(Trp) + 18 tRNA(Tyr) + 47 tRNA(Val) + YCL038C_peptide  (cytoplasm)

18129. r_YCL040W_peptide_translation
   2006 H2O + 1003 ATP + 1003 GTP + 31 Ala-tRNA(Ala) + 22 Arg-tRNA(Arg) + 15 Asn-tRNA(Asn) + 32 Asp-tRNA(Asp) + 7 Cys-tRNA(Cys) + 19 Gln-tRNA(Gln) + 33 Glu-tRNA(Glu) + 38 Gly-tRNA(Gly) + 15 His-tRNA(His) + 27 Ile-tRNA(Ile) + 59 Leu-tRNA(Leu) + 32 Lys-tRNA(Lys) + 15 Met-tRNA(Met) + 19 Phe-tRNA(Phe) + 22 Pro-tRNA(Pro) + 33 Ser-tRNA(Ser) + 36 Thr-tRNA(Thr) + 2 Trp-tRNA(Trp) + 13 Tyr-tRNA(Tyr) + 31 Val-tRNA(Val) => 2006 H+ + 2006 phosphate + 1003 ADP + 1003 GDP + 31 tRNA(Ala) + 22 tRNA(Arg) + 15 tRNA(Asn) + 32 tRNA(Asp) + 7 tRNA(Cys) + 19 tRNA(Gln) + 33 tRNA(Glu) + 38 tRNA(Gly) + 15 tRNA(His) + 27 tRNA(Ile) + 59 tRNA(Leu) + 32 tRNA(Lys) + 15 tRNA(Met) + 19 tRNA(Phe) + 22 tRNA(Pro) + 33 tRNA(Ser) + 36 tRNA(Thr) + 2 tRNA(Trp) + 13 tRNA(Tyr) + 31 tRNA(Val) + YCL040W_peptide  (cytoplasm)

18130. r_YCL043C_peptide_translation
   2094 H2O + 1047 ATP + 1047 GTP + 54 Ala-tRNA(Ala) + 7 Arg-tRNA(Arg) + 25 Asn-tRNA(Asn) + 45 Asp-tRNA(Asp) + 6 Cys-tRNA(Cys) + 19 Gln-tRNA(Gln) + 48 Glu-tRNA(Glu) + 24 Gly-tRNA(Gly) + 11 His-tRNA(His) + 25 Ile-tRNA(Ile) + 46 Leu-tRNA(Leu) + 35 Lys-tRNA(Lys) + 10 Met-tRNA(Met) + 30 Phe-tRNA(Phe) + 22 Pro-tRNA(Pro) + 35 Ser-tRNA(Ser) + 15 Thr-tRNA(Thr) + 4 Trp-tRNA(Trp) + 22 Tyr-tRNA(Tyr) + 40 Val-tRNA(Val) => 2094 H+ + 2094 phosphate + 1047 ADP + 1047 GDP + 54 tRNA(Ala) + 7 tRNA(Arg) + 25 tRNA(Asn) + 45 tRNA(Asp) + 6 tRNA(Cys) + 19 tRNA(Gln) + 48 tRNA(Glu) + 24 tRNA(Gly) + 11 tRNA(His) + 25 tRNA(Ile) + 46 tRNA(Leu) + 35 tRNA(Lys) + 10 tRNA(Met) + 30 tRNA(Phe) + 22 tRNA(Pro) + 35 tRNA(Ser) + 15 tRNA(Thr) + 4 tRNA(Trp) + 22 tRNA(Tyr) + 40 tRNA(Val) + YCL043C_peptide  (cytoplasm)

18131. r_YCL047C_peptide_translation
   1038 H2O + 519 ATP + 519 GTP + 12 Ala-tRNA(Ala) + 10 Arg-tRNA(Arg) + 11 Asn-tRNA(Asn) + 16 Asp-tRNA(Asp) + 6 Cys-tRNA(Cys) + 13 Gln-tRNA(Gln) + 14 Glu-tRNA(Glu) + 10 Gly-tRNA(Gly) + 8 His-tRNA(His) + 14 Ile-tRNA(Ile) + 34 Leu-tRNA(Leu) + 22 Lys-tRNA(Lys) + 7 Met-tRNA(Met) + 17 Phe-tRNA(Phe) + 12 Pro-tRNA(Pro) + 21 Ser-tRNA(Ser) + 7 Thr-tRNA(Thr) + Trp-tRNA(Trp) + 9 Tyr-tRNA(Tyr) + 15 Val-tRNA(Val) => 1038 H+ + 1038 phosphate + 519 ADP + 519 GDP + 12 tRNA(Ala) + 10 tRNA(Arg) + 11 tRNA(Asn) + 16 tRNA(Asp) + 6 tRNA(Cys) + 13 tRNA(Gln) + 14 tRNA(Glu) + 10 tRNA(Gly) + 8 tRNA(His) + 14 tRNA(Ile) + 34 tRNA(Leu) + 22 tRNA(Lys) + 7 tRNA(Met) + 17 tRNA(Phe) + 12 tRNA(Pro) + 21 tRNA(Ser) + 7 tRNA(Thr) + tRNA(Trp) + 9 tRNA(Tyr) + 15 tRNA(Val) + YCL047C_peptide  (cytoplasm)

18132. r_YCL050C_peptide_translation
   1290 H2O + 645 ATP + 645 GTP + 14 Ala-tRNA(Ala) + 5 Arg-tRNA(Arg) + 18 Asn-tRNA(Asn) + 19 Asp-tRNA(Asp) + 6 Cys-tRNA(Cys) + 11 Gln-tRNA(Gln) + 29 Glu-tRNA(Glu) + 14 Gly-tRNA(Gly) + 8 His-tRNA(His) + 17 Ile-tRNA(Ile) + 36 Leu-tRNA(Leu) + 26 Lys-tRNA(Lys) + 11 Met-tRNA(Met) + 17 Phe-tRNA(Phe) + 23 Pro-tRNA(Pro) + 21 Ser-tRNA(Ser) + 23 Thr-tRNA(Thr) + 2 Trp-tRNA(Trp) + 11 Tyr-tRNA(Tyr) + 11 Val-tRNA(Val) => 1290 H+ + 1290 phosphate + 645 ADP + 645 GDP + 14 tRNA(Ala) + 5 tRNA(Arg) + 18 tRNA(Asn) + 19 tRNA(Asp) + 6 tRNA(Cys) + 11 tRNA(Gln) + 29 tRNA(Glu) + 14 tRNA(Gly) + 8 tRNA(His) + 17 tRNA(Ile) + 36 tRNA(Leu) + 26 tRNA(Lys) + 11 tRNA(Met) + 17 tRNA(Phe) + 23 tRNA(Pro) + 21 tRNA(Ser) + 23 tRNA(Thr) + 2 tRNA(Trp) + 11 tRNA(Tyr) + 11 tRNA(Val) + YCL050C_peptide  (cytoplasm)

18133. r_YCL052C_peptide_translation
   1670 H2O + 835 ATP + 835 GTP + 10 Ala-tRNA(Ala) + 24 Arg-tRNA(Arg) + 21 Asn-tRNA(Asn) + 30 Asp-tRNA(Asp) + 5 Cys-tRNA(Cys) + 11 Gln-tRNA(Gln) + 32 Glu-tRNA(Glu) + 22 Gly-tRNA(Gly) + 10 His-tRNA(His) + 25 Ile-tRNA(Ile) + 45 Leu-tRNA(Leu) + 26 Lys-tRNA(Lys) + 9 Met-tRNA(Met) + 20 Phe-tRNA(Phe) + 20 Pro-tRNA(Pro) + 33 Ser-tRNA(Ser) + 28 Thr-tRNA(Thr) + 5 Trp-tRNA(Trp) + 16 Tyr-tRNA(Tyr) + 25 Val-tRNA(Val) => 1670 H+ + 1670 phosphate + 835 ADP + 835 GDP + 10 tRNA(Ala) + 24 tRNA(Arg) + 21 tRNA(Asn) + 30 tRNA(Asp) + 5 tRNA(Cys) + 11 tRNA(Gln) + 32 tRNA(Glu) + 22 tRNA(Gly) + 10 tRNA(His) + 25 tRNA(Ile) + 45 tRNA(Leu) + 26 tRNA(Lys) + 9 tRNA(Met) + 20 tRNA(Phe) + 20 tRNA(Pro) + 33 tRNA(Ser) + 28 tRNA(Thr) + 5 tRNA(Trp) + 16 tRNA(Tyr) + 25 tRNA(Val) + YCL052C_peptide  (cytoplasm)

18134. r_YCL064C_peptide_translation
   1446 H2O + 723 ATP + 723 GTP + 27 Ala-tRNA(Ala) + 12 Arg-tRNA(Arg) + 20 Asn-tRNA(Asn) + 17 Asp-tRNA(Asp) + 8 Cys-tRNA(Cys) + 15 Gln-tRNA(Gln) + 16 Glu-tRNA(Glu) + 28 Gly-tRNA(Gly) + 6 His-tRNA(His) + 35 Ile-tRNA(Ile) + 23 Leu-tRNA(Leu) + 29 Lys-tRNA(Lys) + 8 Met-tRNA(Met) + 15 Phe-tRNA(Phe) + 14 Pro-tRNA(Pro) + 27 Ser-tRNA(Ser) + 20 Thr-tRNA(Thr) + 2 Trp-tRNA(Trp) + 10 Tyr-tRNA(Tyr) + 29 Val-tRNA(Val) => 1446 H+ + 1446 phosphate + 723 ADP + 723 GDP + 27 tRNA(Ala) + 12 tRNA(Arg) + 20 tRNA(Asn) + 17 tRNA(Asp) + 8 tRNA(Cys) + 15 tRNA(Gln) + 16 tRNA(Glu) + 28 tRNA(Gly) + 6 tRNA(His) + 35 tRNA(Ile) + 23 tRNA(Leu) + 29 tRNA(Lys) + 8 tRNA(Met) + 15 tRNA(Phe) + 14 tRNA(Pro) + 27 tRNA(Ser) + 20 tRNA(Thr) + 2 tRNA(Trp) + 10 tRNA(Tyr) + 29 tRNA(Val) + YCL064C_peptide  (cytoplasm)

18135. r_YCL069W_peptide_translation
   1838 H2O + 919 ATP + 919 GTP + 30 Ala-tRNA(Ala) + 12 Arg-tRNA(Arg) + 20 Asn-tRNA(Asn) + 15 Asp-tRNA(Asp) + 7 Cys-tRNA(Cys) + 13 Gln-tRNA(Gln) + 10 Glu-tRNA(Glu) + 42 Gly-tRNA(Gly) + 6 His-tRNA(His) + 43 Ile-tRNA(Ile) + 58 Leu-tRNA(Leu) + 24 Lys-tRNA(Lys) + 15 Met-tRNA(Met) + 39 Phe-tRNA(Phe) + 14 Pro-tRNA(Pro) + 34 Ser-tRNA(Ser) + 28 Thr-tRNA(Thr) + 5 Trp-tRNA(Trp) + 12 Tyr-tRNA(Tyr) + 32 Val-tRNA(Val) => 1838 H+ + 1838 phosphate + 919 ADP + 919 GDP + 30 tRNA(Ala) + 12 tRNA(Arg) + 20 tRNA(Asn) + 15 tRNA(Asp) + 7 tRNA(Cys) + 13 tRNA(Gln) + 10 tRNA(Glu) + 42 tRNA(Gly) + 6 tRNA(His) + 43 tRNA(Ile) + 58 tRNA(Leu) + 24 tRNA(Lys) + 15 tRNA(Met) + 39 tRNA(Phe) + 14 tRNA(Pro) + 34 tRNA(Ser) + 28 tRNA(Thr) + 5 tRNA(Trp) + 12 tRNA(Tyr) + 32 tRNA(Val) + YCL069W_peptide  (cytoplasm)

18136. r_YCR005C_peptide_translation
   1846 H2O + 923 ATP + 923 GTP + 32 Ala-tRNA(Ala) + 18 Arg-tRNA(Arg) + 18 Asn-tRNA(Asn) + 28 Asp-tRNA(Asp) + 17 Gln-tRNA(Gln) + 30 Glu-tRNA(Glu) + 32 Gly-tRNA(Gly) + 13 His-tRNA(His) + 21 Ile-tRNA(Ile) + 53 Leu-tRNA(Leu) + 32 Lys-tRNA(Lys) + 9 Met-tRNA(Met) + 16 Phe-tRNA(Phe) + 22 Pro-tRNA(Pro) + 42 Ser-tRNA(Ser) + 18 Thr-tRNA(Thr) + 6 Trp-tRNA(Trp) + 22 Tyr-tRNA(Tyr) + 32 Val-tRNA(Val) => 1846 H+ + 1846 phosphate + 923 ADP + 923 GDP + 32 tRNA(Ala) + 18 tRNA(Arg) + 18 tRNA(Asn) + 28 tRNA(Asp) + 17 tRNA(Gln) + 30 tRNA(Glu) + 32 tRNA(Gly) + 13 tRNA(His) + 21 tRNA(Ile) + 53 tRNA(Leu) + 32 tRNA(Lys) + 9 tRNA(Met) + 16 tRNA(Phe) + 22 tRNA(Pro) + 42 tRNA(Ser) + 18 tRNA(Thr) + 6 tRNA(Trp) + 22 tRNA(Tyr) + 32 tRNA(Val) + YCR005C_peptide  (cytoplasm)

18137. r_YCR010C_peptide_translation
   1138 H2O + 569 ATP + 569 GTP + 30 Ala-tRNA(Ala) + 7 Arg-tRNA(Arg) + 17 Asn-tRNA(Asn) + 10 Asp-tRNA(Asp) + 3 Cys-tRNA(Cys) + 6 Gln-tRNA(Gln) + 11 Glu-tRNA(Glu) + 30 Gly-tRNA(Gly) + 4 His-tRNA(His) + 14 Ile-tRNA(Ile) + 33 Leu-tRNA(Leu) + 7 Lys-tRNA(Lys) + 6 Met-tRNA(Met) + 23 Phe-tRNA(Phe) + 12 Pro-tRNA(Pro) + 16 Ser-tRNA(Ser) + 17 Thr-tRNA(Thr) + 5 Trp-tRNA(Trp) + 14 Tyr-tRNA(Tyr) + 19 Val-tRNA(Val) => 1138 H+ + 1138 phosphate + 569 ADP + 569 GDP + 30 tRNA(Ala) + 7 tRNA(Arg) + 17 tRNA(Asn) + 10 tRNA(Asp) + 3 tRNA(Cys) + 6 tRNA(Gln) + 11 tRNA(Glu) + 30 tRNA(Gly) + 4 tRNA(His) + 14 tRNA(Ile) + 33 tRNA(Leu) + 7 tRNA(Lys) + 6 tRNA(Met) + 23 tRNA(Phe) + 12 tRNA(Pro) + 16 tRNA(Ser) + 17 tRNA(Thr) + 5 tRNA(Trp) + 14 tRNA(Tyr) + 19 tRNA(Val) + YCR010C_peptide  (cytoplasm)

18138. r_YCR011C_peptide_translation
   4202 H2O + 2101 ATP + 2101 GTP + 42 Ala-tRNA(Ala) + 39 Arg-tRNA(Arg) + 64 Asn-tRNA(Asn) + 65 Asp-tRNA(Asp) + 33 Cys-tRNA(Cys) + 29 Gln-tRNA(Gln) + 61 Glu-tRNA(Glu) + 73 Gly-tRNA(Gly) + 10 His-tRNA(His) + 82 Ile-tRNA(Ile) + 123 Leu-tRNA(Leu) + 59 Lys-tRNA(Lys) + 18 Met-tRNA(Met) + 63 Phe-tRNA(Phe) + 38 Pro-tRNA(Pro) + 88 Ser-tRNA(Ser) + 58 Thr-tRNA(Thr) + 5 Trp-tRNA(Trp) + 39 Tyr-tRNA(Tyr) + 61 Val-tRNA(Val) => 4202 H+ + 4202 phosphate + 2101 ADP + 2101 GDP + 42 tRNA(Ala) + 39 tRNA(Arg) + 64 tRNA(Asn) + 65 tRNA(Asp) + 33 tRNA(Cys) + 29 tRNA(Gln) + 61 tRNA(Glu) + 73 tRNA(Gly) + 10 tRNA(His) + 82 tRNA(Ile) + 123 tRNA(Leu) + 59 tRNA(Lys) + 18 tRNA(Met) + 63 tRNA(Phe) + 38 tRNA(Pro) + 88 tRNA(Ser) + 58 tRNA(Thr) + 5 tRNA(Trp) + 39 tRNA(Tyr) + 61 tRNA(Val) + YCR011C_peptide  (cytoplasm)

18139. r_YCR012W_peptide_translation
   1670 H2O + 835 ATP + 835 GTP + 43 Ala-tRNA(Ala) + 13 Arg-tRNA(Arg) + 14 Asn-tRNA(Asn) + 26 Asp-tRNA(Asp) + Cys-tRNA(Cys) + 8 Gln-tRNA(Gln) + 29 Glu-tRNA(Glu) + 37 Gly-tRNA(Gly) + 8 His-tRNA(His) + 23 Ile-tRNA(Ile) + 41 Leu-tRNA(Leu) + 42 Lys-tRNA(Lys) + 5 Met-tRNA(Met) + 19 Phe-tRNA(Phe) + 17 Pro-tRNA(Pro) + 26 Ser-tRNA(Ser) + 18 Thr-tRNA(Thr) + 2 Trp-tRNA(Trp) + 7 Tyr-tRNA(Tyr) + 38 Val-tRNA(Val) => 1670 H+ + 1670 phosphate + 835 ADP + 835 GDP + 43 tRNA(Ala) + 13 tRNA(Arg) + 14 tRNA(Asn) + 26 tRNA(Asp) + tRNA(Cys) + 8 tRNA(Gln) + 29 tRNA(Glu) + 37 tRNA(Gly) + 8 tRNA(His) + 23 tRNA(Ile) + 41 tRNA(Leu) + 42 tRNA(Lys) + 5 tRNA(Met) + 19 tRNA(Phe) + 17 tRNA(Pro) + 26 tRNA(Ser) + 18 tRNA(Thr) + 2 tRNA(Trp) + 7 tRNA(Tyr) + 38 tRNA(Val) + YCR012W_peptide  (cytoplasm)

18140. r_YCR024C_peptide_translation
   1974 H2O + 987 ATP + 987 GTP + 17 Ala-tRNA(Ala) + 23 Arg-tRNA(Arg) + 24 Asn-tRNA(Asn) + 18 Asp-tRNA(Asp) + 8 Cys-tRNA(Cys) + 23 Gln-tRNA(Gln) + 33 Glu-tRNA(Glu) + 24 Gly-tRNA(Gly) + 14 His-tRNA(His) + 31 Ile-tRNA(Ile) + 51 Leu-tRNA(Leu) + 34 Lys-tRNA(Lys) + 9 Met-tRNA(Met) + 30 Phe-tRNA(Phe) + 25 Pro-tRNA(Pro) + 44 Ser-tRNA(Ser) + 35 Thr-tRNA(Thr) + 8 Trp-tRNA(Trp) + 20 Tyr-tRNA(Tyr) + 22 Val-tRNA(Val) => 1974 H+ + 1974 phosphate + 987 ADP + 987 GDP + 17 tRNA(Ala) + 23 tRNA(Arg) + 24 tRNA(Asn) + 18 tRNA(Asp) + 8 tRNA(Cys) + 23 tRNA(Gln) + 33 tRNA(Glu) + 24 tRNA(Gly) + 14 tRNA(His) + 31 tRNA(Ile) + 51 tRNA(Leu) + 34 tRNA(Lys) + 9 tRNA(Met) + 30 tRNA(Phe) + 25 tRNA(Pro) + 44 tRNA(Ser) + 35 tRNA(Thr) + 8 tRNA(Trp) + 20 tRNA(Tyr) + 22 tRNA(Val) + YCR024C_peptide  (cytoplasm)

18141. r_YCR024C_A_peptide_translation
   166 H2O + 83 ATP + 83 GTP + 4 Ala-tRNA(Ala) + 4 Arg-tRNA(Arg) + Cys-tRNA(Cys) + 3 Gln-tRNA(Gln) + 4 Gly-tRNA(Gly) + 7 Ile-tRNA(Ile) + 5 Leu-tRNA(Leu) + Lys-tRNA(Lys) + 2 Met-tRNA(Met) + 2 Phe-tRNA(Phe) + Pro-tRNA(Pro) + 2 Thr-tRNA(Thr) + Trp-tRNA(Trp) + Tyr-tRNA(Tyr) + 3 Val-tRNA(Val) => 166 H+ + 166 phosphate + 83 ADP + 83 GDP + 4 tRNA(Ala) + 4 tRNA(Arg) + tRNA(Cys) + 3 tRNA(Gln) + 4 tRNA(Gly) + 7 tRNA(Ile) + 5 tRNA(Leu) + tRNA(Lys) + 2 tRNA(Met) + 2 tRNA(Phe) + tRNA(Pro) + 2 tRNA(Thr) + tRNA(Trp) + tRNA(Tyr) + 3 tRNA(Val) + YCR024C_A_peptide  (cytoplasm)

18142. r_YCR028C_peptide_translation
   2054 H2O + 1027 ATP + 1027 GTP + 35 Ala-tRNA(Ala) + 25 Arg-tRNA(Arg) + 25 Asn-tRNA(Asn) + 23 Asp-tRNA(Asp) + 9 Cys-tRNA(Cys) + 15 Gln-tRNA(Gln) + 23 Glu-tRNA(Glu) + 31 Gly-tRNA(Gly) + 10 His-tRNA(His) + 37 Ile-tRNA(Ile) + 47 Leu-tRNA(Leu) + 20 Lys-tRNA(Lys) + 21 Met-tRNA(Met) + 37 Phe-tRNA(Phe) + 17 Pro-tRNA(Pro) + 45 Ser-tRNA(Ser) + 21 Thr-tRNA(Thr) + 16 Trp-tRNA(Trp) + 16 Tyr-tRNA(Tyr) + 40 Val-tRNA(Val) => 2054 H+ + 2054 phosphate + 1027 ADP + 1027 GDP + 35 tRNA(Ala) + 25 tRNA(Arg) + 25 tRNA(Asn) + 23 tRNA(Asp) + 9 tRNA(Cys) + 15 tRNA(Gln) + 23 tRNA(Glu) + 31 tRNA(Gly) + 10 tRNA(His) + 37 tRNA(Ile) + 47 tRNA(Leu) + 20 tRNA(Lys) + 21 tRNA(Met) + 37 tRNA(Phe) + 17 tRNA(Pro) + 45 tRNA(Ser) + 21 tRNA(Thr) + 16 tRNA(Trp) + 16 tRNA(Tyr) + 40 tRNA(Val) + YCR028C_peptide  (cytoplasm)

18143. r_YCR034W_peptide_translation
   1394 H2O + 697 ATP + 697 GTP + 19 Ala-tRNA(Ala) + 14 Arg-tRNA(Arg) + 12 Asn-tRNA(Asn) + 7 Asp-tRNA(Asp) + 5 Cys-tRNA(Cys) + 12 Gln-tRNA(Gln) + 9 Glu-tRNA(Glu) + 18 Gly-tRNA(Gly) + 13 His-tRNA(His) + 24 Ile-tRNA(Ile) + 43 Leu-tRNA(Leu) + 17 Lys-tRNA(Lys) + 6 Met-tRNA(Met) + 26 Phe-tRNA(Phe) + 19 Pro-tRNA(Pro) + 18 Ser-tRNA(Ser) + 24 Thr-tRNA(Thr) + 7 Trp-tRNA(Trp) + 22 Tyr-tRNA(Tyr) + 33 Val-tRNA(Val) => 1394 H+ + 1394 phosphate + 697 ADP + 697 GDP + 19 tRNA(Ala) + 14 tRNA(Arg) + 12 tRNA(Asn) + 7 tRNA(Asp) + 5 tRNA(Cys) + 12 tRNA(Gln) + 9 tRNA(Glu) + 18 tRNA(Gly) + 13 tRNA(His) + 24 tRNA(Ile) + 43 tRNA(Leu) + 17 tRNA(Lys) + 6 tRNA(Met) + 26 tRNA(Phe) + 19 tRNA(Pro) + 18 tRNA(Ser) + 24 tRNA(Thr) + 7 tRNA(Trp) + 22 tRNA(Tyr) + 33 tRNA(Val) + YCR034W_peptide  (cytoplasm)

18144. r_YCR036W_peptide_translation
   1338 H2O + 669 ATP + 669 GTP + 18 Ala-tRNA(Ala) + 12 Arg-tRNA(Arg) + 17 Asn-tRNA(Asn) + 18 Asp-tRNA(Asp) + 4 Cys-tRNA(Cys) + 13 Gln-tRNA(Gln) + 28 Glu-tRNA(Glu) + 29 Gly-tRNA(Gly) + 6 His-tRNA(His) + 26 Ile-tRNA(Ile) + 30 Leu-tRNA(Leu) + 23 Lys-tRNA(Lys) + 7 Met-tRNA(Met) + 14 Phe-tRNA(Phe) + 13 Pro-tRNA(Pro) + 18 Ser-tRNA(Ser) + 22 Thr-tRNA(Thr) + 2 Trp-tRNA(Trp) + 10 Tyr-tRNA(Tyr) + 24 Val-tRNA(Val) => 1338 H+ + 1338 phosphate + 669 ADP + 669 GDP + 18 tRNA(Ala) + 12 tRNA(Arg) + 17 tRNA(Asn) + 18 tRNA(Asp) + 4 tRNA(Cys) + 13 tRNA(Gln) + 28 tRNA(Glu) + 29 tRNA(Gly) + 6 tRNA(His) + 26 tRNA(Ile) + 30 tRNA(Leu) + 23 tRNA(Lys) + 7 tRNA(Met) + 14 tRNA(Phe) + 13 tRNA(Pro) + 18 tRNA(Ser) + 22 tRNA(Thr) + 2 tRNA(Trp) + 10 tRNA(Tyr) + 24 tRNA(Val) + YCR036W_peptide  (cytoplasm)

18145. r_YCR037C_peptide_translation
   3698 H2O + 1849 ATP + 1849 GTP + 58 Ala-tRNA(Ala) + 25 Arg-tRNA(Arg) + 41 Asn-tRNA(Asn) + 46 Asp-tRNA(Asp) + 11 Cys-tRNA(Cys) + 27 Gln-tRNA(Gln) + 53 Glu-tRNA(Glu) + 56 Gly-tRNA(Gly) + 13 His-tRNA(His) + 77 Ile-tRNA(Ile) + 106 Leu-tRNA(Leu) + 65 Lys-tRNA(Lys) + 26 Met-tRNA(Met) + 54 Phe-tRNA(Phe) + 36 Pro-tRNA(Pro) + 85 Ser-tRNA(Ser) + 58 Thr-tRNA(Thr) + 12 Trp-tRNA(Trp) + 22 Tyr-tRNA(Tyr) + 53 Val-tRNA(Val) => 3698 H+ + 3698 phosphate + 1849 ADP + 1849 GDP + 58 tRNA(Ala) + 25 tRNA(Arg) + 41 tRNA(Asn) + 46 tRNA(Asp) + 11 tRNA(Cys) + 27 tRNA(Gln) + 53 tRNA(Glu) + 56 tRNA(Gly) + 13 tRNA(His) + 77 tRNA(Ile) + 106 tRNA(Leu) + 65 tRNA(Lys) + 26 tRNA(Met) + 54 tRNA(Phe) + 36 tRNA(Pro) + 85 tRNA(Ser) + 58 tRNA(Thr) + 12 tRNA(Trp) + 22 tRNA(Tyr) + 53 tRNA(Val) + YCR037C_peptide  (cytoplasm)

18146. r_YCR048W_peptide_translation
   2446 H2O + 1223 ATP + 1223 GTP + 33 Ala-tRNA(Ala) + 27 Arg-tRNA(Arg) + 22 Asn-tRNA(Asn) + 22 Asp-tRNA(Asp) + 12 Cys-tRNA(Cys) + 22 Gln-tRNA(Gln) + 34 Glu-tRNA(Glu) + 19 Gly-tRNA(Gly) + 15 His-tRNA(His) + 30 Ile-tRNA(Ile) + 57 Leu-tRNA(Leu) + 35 Lys-tRNA(Lys) + 22 Met-tRNA(Met) + 59 Phe-tRNA(Phe) + 23 Pro-tRNA(Pro) + 46 Ser-tRNA(Ser) + 44 Thr-tRNA(Thr) + 16 Trp-tRNA(Trp) + 27 Tyr-tRNA(Tyr) + 46 Val-tRNA(Val) => 2446 H+ + 2446 phosphate + 1223 ADP + 1223 GDP + 33 tRNA(Ala) + 27 tRNA(Arg) + 22 tRNA(Asn) + 22 tRNA(Asp) + 12 tRNA(Cys) + 22 tRNA(Gln) + 34 tRNA(Glu) + 19 tRNA(Gly) + 15 tRNA(His) + 30 tRNA(Ile) + 57 tRNA(Leu) + 35 tRNA(Lys) + 22 tRNA(Met) + 59 tRNA(Phe) + 23 tRNA(Pro) + 46 tRNA(Ser) + 44 tRNA(Thr) + 16 tRNA(Trp) + 27 tRNA(Tyr) + 46 tRNA(Val) + YCR048W_peptide  (cytoplasm)

18147. r_YCR053W_peptide_translation
   2062 H2O + 1031 ATP + 1031 GTP + 41 Ala-tRNA(Ala) + 16 Arg-tRNA(Arg) + 29 Asn-tRNA(Asn) + 32 Asp-tRNA(Asp) + 2 Cys-tRNA(Cys) + 19 Gln-tRNA(Gln) + 36 Glu-tRNA(Glu) + 28 Gly-tRNA(Gly) + 6 His-tRNA(His) + 36 Ile-tRNA(Ile) + 46 Leu-tRNA(Leu) + 43 Lys-tRNA(Lys) + 8 Met-tRNA(Met) + 30 Phe-tRNA(Phe) + 19 Pro-tRNA(Pro) + 40 Ser-tRNA(Ser) + 31 Thr-tRNA(Thr) + 4 Trp-tRNA(Trp) + 18 Tyr-tRNA(Tyr) + 31 Val-tRNA(Val) => 2062 H+ + 2062 phosphate + 1031 ADP + 1031 GDP + 41 tRNA(Ala) + 16 tRNA(Arg) + 29 tRNA(Asn) + 32 tRNA(Asp) + 2 tRNA(Cys) + 19 tRNA(Gln) + 36 tRNA(Glu) + 28 tRNA(Gly) + 6 tRNA(His) + 36 tRNA(Ile) + 46 tRNA(Leu) + 43 tRNA(Lys) + 8 tRNA(Met) + 30 tRNA(Phe) + 19 tRNA(Pro) + 40 tRNA(Ser) + 31 tRNA(Thr) + 4 tRNA(Trp) + 18 tRNA(Tyr) + 31 tRNA(Val) + YCR053W_peptide  (cytoplasm)

18148. r_YCR068W_peptide_translation
   2086 H2O + 1043 ATP + 1043 GTP + 31 Ala-tRNA(Ala) + 27 Arg-tRNA(Arg) + 19 Asn-tRNA(Asn) + 29 Asp-tRNA(Asp) + 18 Cys-tRNA(Cys) + 9 Gln-tRNA(Gln) + 38 Glu-tRNA(Glu) + 38 Gly-tRNA(Gly) + 15 His-tRNA(His) + 23 Ile-tRNA(Ile) + 43 Leu-tRNA(Leu) + 22 Lys-tRNA(Lys) + 14 Met-tRNA(Met) + 20 Phe-tRNA(Phe) + 26 Pro-tRNA(Pro) + 40 Ser-tRNA(Ser) + 41 Thr-tRNA(Thr) + 12 Trp-tRNA(Trp) + 23 Tyr-tRNA(Tyr) + 33 Val-tRNA(Val) => 2086 H+ + 2086 phosphate + 1043 ADP + 1043 GDP + 31 tRNA(Ala) + 27 tRNA(Arg) + 19 tRNA(Asn) + 29 tRNA(Asp) + 18 tRNA(Cys) + 9 tRNA(Gln) + 38 tRNA(Glu) + 38 tRNA(Gly) + 15 tRNA(His) + 23 tRNA(Ile) + 43 tRNA(Leu) + 22 tRNA(Lys) + 14 tRNA(Met) + 20 tRNA(Phe) + 26 tRNA(Pro) + 40 tRNA(Ser) + 41 tRNA(Thr) + 12 tRNA(Trp) + 23 tRNA(Tyr) + 33 tRNA(Val) + YCR068W_peptide  (cytoplasm)

18149. r_YCR075C_peptide_translation
   1046 H2O + 523 ATP + 523 GTP + 10 Ala-tRNA(Ala) + 10 Arg-tRNA(Arg) + 12 Asn-tRNA(Asn) + 12 Asp-tRNA(Asp) + 5 Cys-tRNA(Cys) + 10 Gln-tRNA(Gln) + 2 Glu-tRNA(Glu) + 15 Gly-tRNA(Gly) + 6 His-tRNA(His) + 20 Ile-tRNA(Ile) + 33 Leu-tRNA(Leu) + 9 Lys-tRNA(Lys) + 13 Met-tRNA(Met) + 17 Phe-tRNA(Phe) + 8 Pro-tRNA(Pro) + 24 Ser-tRNA(Ser) + 14 Thr-tRNA(Thr) + 10 Trp-tRNA(Trp) + 14 Tyr-tRNA(Tyr) + 17 Val-tRNA(Val) => 1046 H+ + 1046 phosphate + 523 ADP + 523 GDP + 10 tRNA(Ala) + 10 tRNA(Arg) + 12 tRNA(Asn) + 12 tRNA(Asp) + 5 tRNA(Cys) + 10 tRNA(Gln) + 2 tRNA(Glu) + 15 tRNA(Gly) + 6 tRNA(His) + 20 tRNA(Ile) + 33 tRNA(Leu) + 9 tRNA(Lys) + 13 tRNA(Met) + 17 tRNA(Phe) + 8 tRNA(Pro) + 24 tRNA(Ser) + 14 tRNA(Thr) + 10 tRNA(Trp) + 14 tRNA(Tyr) + 17 tRNA(Val) + YCR075C_peptide  (cytoplasm)

18150. r_YCR083W_peptide_translation
   514 H2O + 257 ATP + 257 GTP + 7 Ala-tRNA(Ala) + 5 Arg-tRNA(Arg) + 4 Asn-tRNA(Asn) + 8 Asp-tRNA(Asp) + 4 Cys-tRNA(Cys) + 5 Gln-tRNA(Gln) + 5 Glu-tRNA(Glu) + 6 Gly-tRNA(Gly) + His-tRNA(His) + 10 Ile-tRNA(Ile) + 12 Leu-tRNA(Leu) + 13 Lys-tRNA(Lys) + 7 Met-tRNA(Met) + 6 Phe-tRNA(Phe) + 8 Pro-tRNA(Pro) + 5 Ser-tRNA(Ser) + 9 Thr-tRNA(Thr) + Trp-tRNA(Trp) + 4 Tyr-tRNA(Tyr) + 8 Val-tRNA(Val) => 514 H+ + 514 phosphate + 257 ADP + 257 GDP + 7 tRNA(Ala) + 5 tRNA(Arg) + 4 tRNA(Asn) + 8 tRNA(Asp) + 4 tRNA(Cys) + 5 tRNA(Gln) + 5 tRNA(Glu) + 6 tRNA(Gly) + tRNA(His) + 10 tRNA(Ile) + 12 tRNA(Leu) + 13 tRNA(Lys) + 7 tRNA(Met) + 6 tRNA(Phe) + 8 tRNA(Pro) + 5 tRNA(Ser) + 9 tRNA(Thr) + tRNA(Trp) + 4 tRNA(Tyr) + 8 tRNA(Val) + YCR083W_peptide  (cytoplasm)

18151. r_YCR098C_peptide_translation
   2078 H2O + 1039 ATP + 1039 GTP + 36 Ala-tRNA(Ala) + 20 Arg-tRNA(Arg) + 24 Asn-tRNA(Asn) + 18 Asp-tRNA(Asp) + 9 Cys-tRNA(Cys) + 7 Gln-tRNA(Gln) + 25 Glu-tRNA(Glu) + 48 Gly-tRNA(Gly) + 4 His-tRNA(His) + 49 Ile-tRNA(Ile) + 38 Leu-tRNA(Leu) + 30 Lys-tRNA(Lys) + 18 Met-tRNA(Met) + 32 Phe-tRNA(Phe) + 13 Pro-tRNA(Pro) + 37 Ser-tRNA(Ser) + 37 Thr-tRNA(Thr) + 10 Trp-tRNA(Trp) + 22 Tyr-tRNA(Tyr) + 42 Val-tRNA(Val) => 2078 H+ + 2078 phosphate + 1039 ADP + 1039 GDP + 36 tRNA(Ala) + 20 tRNA(Arg) + 24 tRNA(Asn) + 18 tRNA(Asp) + 9 tRNA(Cys) + 7 tRNA(Gln) + 25 tRNA(Glu) + 48 tRNA(Gly) + 4 tRNA(His) + 49 tRNA(Ile) + 38 tRNA(Leu) + 30 tRNA(Lys) + 18 tRNA(Met) + 32 tRNA(Phe) + 13 tRNA(Pro) + 37 tRNA(Ser) + 37 tRNA(Thr) + 10 tRNA(Trp) + 22 tRNA(Tyr) + 42 tRNA(Val) + YCR098C_peptide  (cytoplasm)

18152. r_YCR105W_peptide_translation
   1450 H2O + 725 ATP + 725 GTP + 21 Ala-tRNA(Ala) + 11 Arg-tRNA(Arg) + 11 Asn-tRNA(Asn) + 18 Asp-tRNA(Asp) + 10 Cys-tRNA(Cys) + 8 Gln-tRNA(Gln) + 23 Glu-tRNA(Glu) + 39 Gly-tRNA(Gly) + 14 His-tRNA(His) + 29 Ile-tRNA(Ile) + 28 Leu-tRNA(Leu) + 29 Lys-tRNA(Lys) + 10 Met-tRNA(Met) + 13 Phe-tRNA(Phe) + 16 Pro-tRNA(Pro) + 29 Ser-tRNA(Ser) + 8 Thr-tRNA(Thr) + 5 Trp-tRNA(Trp) + 9 Tyr-tRNA(Tyr) + 31 Val-tRNA(Val) => 1450 H+ + 1450 phosphate + 725 ADP + 725 GDP + 21 tRNA(Ala) + 11 tRNA(Arg) + 11 tRNA(Asn) + 18 tRNA(Asp) + 10 tRNA(Cys) + 8 tRNA(Gln) + 23 tRNA(Glu) + 39 tRNA(Gly) + 14 tRNA(His) + 29 tRNA(Ile) + 28 tRNA(Leu) + 29 tRNA(Lys) + 10 tRNA(Met) + 13 tRNA(Phe) + 16 tRNA(Pro) + 29 tRNA(Ser) + 8 tRNA(Thr) + 5 tRNA(Trp) + 9 tRNA(Tyr) + 31 tRNA(Val) + YCR105W_peptide  (cytoplasm)

18153. r_YCR107W_peptide_translation
   1458 H2O + 729 ATP + 729 GTP + 29 Ala-tRNA(Ala) + 18 Arg-tRNA(Arg) + 21 Asn-tRNA(Asn) + 21 Asp-tRNA(Asp) + 2 Cys-tRNA(Cys) + 11 Gln-tRNA(Gln) + 25 Glu-tRNA(Glu) + 25 Gly-tRNA(Gly) + 6 His-tRNA(His) + 29 Ile-tRNA(Ile) + 26 Leu-tRNA(Leu) + 26 Lys-tRNA(Lys) + 9 Met-tRNA(Met) + 17 Phe-tRNA(Phe) + 9 Pro-tRNA(Pro) + 34 Ser-tRNA(Ser) + 14 Thr-tRNA(Thr) + 8 Trp-tRNA(Trp) + 14 Tyr-tRNA(Tyr) + 20 Val-tRNA(Val) => 1458 H+ + 1458 phosphate + 729 ADP + 729 GDP + 29 tRNA(Ala) + 18 tRNA(Arg) + 21 tRNA(Asn) + 21 tRNA(Asp) + 2 tRNA(Cys) + 11 tRNA(Gln) + 25 tRNA(Glu) + 25 tRNA(Gly) + 6 tRNA(His) + 29 tRNA(Ile) + 26 tRNA(Leu) + 26 tRNA(Lys) + 9 tRNA(Met) + 17 tRNA(Phe) + 9 tRNA(Pro) + 34 tRNA(Ser) + 14 tRNA(Thr) + 8 tRNA(Trp) + 14 tRNA(Tyr) + 20 tRNA(Val) + YCR107W_peptide  (cytoplasm)

18154. r_YDL004W_peptide_translation
   646 H2O + 323 ATP + 323 GTP + 20 Ala-tRNA(Ala) + 5 Arg-tRNA(Arg) + 8 Asn-tRNA(Asn) + 2 Asp-tRNA(Asp) + Cys-tRNA(Cys) + 8 Gln-tRNA(Gln) + 14 Glu-tRNA(Glu) + 9 Gly-tRNA(Gly) + 2 His-tRNA(His) + 7 Ile-tRNA(Ile) + 17 Leu-tRNA(Leu) + 10 Lys-tRNA(Lys) + 3 Met-tRNA(Met) + 7 Phe-tRNA(Phe) + 6 Pro-tRNA(Pro) + 20 Ser-tRNA(Ser) + 5 Thr-tRNA(Thr) + 2 Tyr-tRNA(Tyr) + 15 Val-tRNA(Val) => 646 H+ + 646 phosphate + 323 ADP + 323 GDP + 20 tRNA(Ala) + 5 tRNA(Arg) + 8 tRNA(Asn) + 2 tRNA(Asp) + tRNA(Cys) + 8 tRNA(Gln) + 14 tRNA(Glu) + 9 tRNA(Gly) + 2 tRNA(His) + 7 tRNA(Ile) + 17 tRNA(Leu) + 10 tRNA(Lys) + 3 tRNA(Met) + 7 tRNA(Phe) + 6 tRNA(Pro) + 20 tRNA(Ser) + 5 tRNA(Thr) + 2 tRNA(Tyr) + 15 tRNA(Val) + YDL004W_peptide  (cytoplasm)

18155. r_YDL015C_peptide_translation
   1246 H2O + 623 ATP + 623 GTP + 13 Ala-tRNA(Ala) + 12 Arg-tRNA(Arg) + 15 Asn-tRNA(Asn) + 12 Asp-tRNA(Asp) + 3 Cys-tRNA(Cys) + 8 Gln-tRNA(Gln) + 10 Glu-tRNA(Glu) + 14 Gly-tRNA(Gly) + 9 His-tRNA(His) + 19 Ile-tRNA(Ile) + 36 Leu-tRNA(Leu) + 25 Lys-tRNA(Lys) + 5 Met-tRNA(Met) + 34 Phe-tRNA(Phe) + 12 Pro-tRNA(Pro) + 23 Ser-tRNA(Ser) + 14 Thr-tRNA(Thr) + 9 Trp-tRNA(Trp) + 19 Tyr-tRNA(Tyr) + 19 Val-tRNA(Val) => 1246 H+ + 1246 phosphate + 623 ADP + 623 GDP + 13 tRNA(Ala) + 12 tRNA(Arg) + 15 tRNA(Asn) + 12 tRNA(Asp) + 3 tRNA(Cys) + 8 tRNA(Gln) + 10 tRNA(Glu) + 14 tRNA(Gly) + 9 tRNA(His) + 19 tRNA(Ile) + 36 tRNA(Leu) + 25 tRNA(Lys) + 5 tRNA(Met) + 34 tRNA(Phe) + 12 tRNA(Pro) + 23 tRNA(Ser) + 14 tRNA(Thr) + 9 tRNA(Trp) + 19 tRNA(Tyr) + 19 tRNA(Val) + YDL015C_peptide  (cytoplasm)

18156. r_YDL022W_peptide_translation
   1570 H2O + 785 ATP + 785 GTP + 32 Ala-tRNA(Ala) + 13 Arg-tRNA(Arg) + 19 Asn-tRNA(Asn) + 17 Asp-tRNA(Asp) + 10 Cys-tRNA(Cys) + 13 Gln-tRNA(Gln) + 33 Glu-tRNA(Glu) + 34 Gly-tRNA(Gly) + 12 His-tRNA(His) + 27 Ile-tRNA(Ile) + 32 Leu-tRNA(Leu) + 22 Lys-tRNA(Lys) + 7 Met-tRNA(Met) + 15 Phe-tRNA(Phe) + 14 Pro-tRNA(Pro) + 24 Ser-tRNA(Ser) + 17 Thr-tRNA(Thr) + 6 Trp-tRNA(Trp) + 10 Tyr-tRNA(Tyr) + 35 Val-tRNA(Val) => 1570 H+ + 1570 phosphate + 785 ADP + 785 GDP + 32 tRNA(Ala) + 13 tRNA(Arg) + 19 tRNA(Asn) + 17 tRNA(Asp) + 10 tRNA(Cys) + 13 tRNA(Gln) + 33 tRNA(Glu) + 34 tRNA(Gly) + 12 tRNA(His) + 27 tRNA(Ile) + 32 tRNA(Leu) + 22 tRNA(Lys) + 7 tRNA(Met) + 15 tRNA(Phe) + 14 tRNA(Pro) + 24 tRNA(Ser) + 17 tRNA(Thr) + 6 tRNA(Trp) + 10 tRNA(Tyr) + 35 tRNA(Val) + YDL022W_peptide  (cytoplasm)

18157. r_YDL024C_peptide_translation
   1878 H2O + 939 ATP + 939 GTP + 31 Ala-tRNA(Ala) + 20 Arg-tRNA(Arg) + 35 Asn-tRNA(Asn) + 26 Asp-tRNA(Asp) + 10 Cys-tRNA(Cys) + 12 Gln-tRNA(Gln) + 28 Glu-tRNA(Glu) + 27 Gly-tRNA(Gly) + 8 His-tRNA(His) + 27 Ile-tRNA(Ile) + 42 Leu-tRNA(Leu) + 23 Lys-tRNA(Lys) + 7 Met-tRNA(Met) + 27 Phe-tRNA(Phe) + 17 Pro-tRNA(Pro) + 46 Ser-tRNA(Ser) + 28 Thr-tRNA(Thr) + 7 Trp-tRNA(Trp) + 29 Tyr-tRNA(Tyr) + 19 Val-tRNA(Val) => 1878 H+ + 1878 phosphate + 939 ADP + 939 GDP + 31 tRNA(Ala) + 20 tRNA(Arg) + 35 tRNA(Asn) + 26 tRNA(Asp) + 10 tRNA(Cys) + 12 tRNA(Gln) + 28 tRNA(Glu) + 27 tRNA(Gly) + 8 tRNA(His) + 27 tRNA(Ile) + 42 tRNA(Leu) + 23 tRNA(Lys) + 7 tRNA(Met) + 27 tRNA(Phe) + 17 tRNA(Pro) + 46 tRNA(Ser) + 28 tRNA(Thr) + 7 tRNA(Trp) + 29 tRNA(Tyr) + 19 tRNA(Val) + YDL024C_peptide  (cytoplasm)

18158. r_YDL040C_peptide_translation
   3422 H2O + 1711 ATP + 1711 GTP + 61 Ala-tRNA(Ala) + 37 Arg-tRNA(Arg) + 47 Asn-tRNA(Asn) + 59 Asp-tRNA(Asp) + 8 Cys-tRNA(Cys) + 36 Gln-tRNA(Gln) + 60 Glu-tRNA(Glu) + 34 Gly-tRNA(Gly) + 12 His-tRNA(His) + 44 Ile-tRNA(Ile) + 99 Leu-tRNA(Leu) + 96 Lys-tRNA(Lys) + 17 Met-tRNA(Met) + 41 Phe-tRNA(Phe) + 29 Pro-tRNA(Pro) + 58 Ser-tRNA(Ser) + 29 Thr-tRNA(Thr) + 8 Trp-tRNA(Trp) + 47 Tyr-tRNA(Tyr) + 33 Val-tRNA(Val) => 3422 H+ + 3422 phosphate + 1711 ADP + 1711 GDP + 61 tRNA(Ala) + 37 tRNA(Arg) + 47 tRNA(Asn) + 59 tRNA(Asp) + 8 tRNA(Cys) + 36 tRNA(Gln) + 60 tRNA(Glu) + 34 tRNA(Gly) + 12 tRNA(His) + 44 tRNA(Ile) + 99 tRNA(Leu) + 96 tRNA(Lys) + 17 tRNA(Met) + 41 tRNA(Phe) + 29 tRNA(Pro) + 58 tRNA(Ser) + 29 tRNA(Thr) + 8 tRNA(Trp) + 47 tRNA(Tyr) + 33 tRNA(Val) + YDL040C_peptide  (cytoplasm)

18159. r_YDL042C_peptide_translation
   2254 H2O + 1127 ATP + 1127 GTP + 29 Ala-tRNA(Ala) + 19 Arg-tRNA(Arg) + 35 Asn-tRNA(Asn) + 34 Asp-tRNA(Asp) + 11 Cys-tRNA(Cys) + 17 Gln-tRNA(Gln) + 26 Glu-tRNA(Glu) + 27 Gly-tRNA(Gly) + 17 His-tRNA(His) + 41 Ile-tRNA(Ile) + 53 Leu-tRNA(Leu) + 49 Lys-tRNA(Lys) + 14 Met-tRNA(Met) + 22 Phe-tRNA(Phe) + 35 Pro-tRNA(Pro) + 42 Ser-tRNA(Ser) + 30 Thr-tRNA(Thr) + 3 Trp-tRNA(Trp) + 22 Tyr-tRNA(Tyr) + 37 Val-tRNA(Val) => 2254 H+ + 2254 phosphate + 1127 ADP + 1127 GDP + 29 tRNA(Ala) + 19 tRNA(Arg) + 35 tRNA(Asn) + 34 tRNA(Asp) + 11 tRNA(Cys) + 17 tRNA(Gln) + 26 tRNA(Glu) + 27 tRNA(Gly) + 17 tRNA(His) + 41 tRNA(Ile) + 53 tRNA(Leu) + 49 tRNA(Lys) + 14 tRNA(Met) + 22 tRNA(Phe) + 35 tRNA(Pro) + 42 tRNA(Ser) + 30 tRNA(Thr) + 3 tRNA(Trp) + 22 tRNA(Tyr) + 37 tRNA(Val) + YDL042C_peptide  (cytoplasm)

18160. r_YDL045C_peptide_translation
   1230 H2O + 615 ATP + 615 GTP + 15 Ala-tRNA(Ala) + 15 Arg-tRNA(Arg) + 17 Asn-tRNA(Asn) + 16 Asp-tRNA(Asp) + 5 Cys-tRNA(Cys) + 14 Gln-tRNA(Gln) + 23 Glu-tRNA(Glu) + 15 Gly-tRNA(Gly) + 7 His-tRNA(His) + 24 Ile-tRNA(Ile) + 30 Leu-tRNA(Leu) + 13 Lys-tRNA(Lys) + 6 Met-tRNA(Met) + 20 Phe-tRNA(Phe) + 15 Pro-tRNA(Pro) + 27 Ser-tRNA(Ser) + 14 Thr-tRNA(Thr) + 7 Trp-tRNA(Trp) + 15 Tyr-tRNA(Tyr) + 9 Val-tRNA(Val) => 1230 H+ + 1230 phosphate + 615 ADP + 615 GDP + 15 tRNA(Ala) + 15 tRNA(Arg) + 17 tRNA(Asn) + 16 tRNA(Asp) + 5 tRNA(Cys) + 14 tRNA(Gln) + 23 tRNA(Glu) + 15 tRNA(Gly) + 7 tRNA(His) + 24 tRNA(Ile) + 30 tRNA(Leu) + 13 tRNA(Lys) + 6 tRNA(Met) + 20 tRNA(Phe) + 15 tRNA(Pro) + 27 tRNA(Ser) + 14 tRNA(Thr) + 7 tRNA(Trp) + 15 tRNA(Tyr) + 9 tRNA(Val) + YDL045C_peptide  (cytoplasm)

18161. r_YDL052C_peptide_translation
   1218 H2O + 609 ATP + 609 GTP + 18 Ala-tRNA(Ala) + 11 Arg-tRNA(Arg) + 14 Asn-tRNA(Asn) + 10 Asp-tRNA(Asp) + 5 Cys-tRNA(Cys) + 9 Gln-tRNA(Gln) + 13 Glu-tRNA(Glu) + 20 Gly-tRNA(Gly) + 7 His-tRNA(His) + 21 Ile-tRNA(Ile) + 30 Leu-tRNA(Leu) + 29 Lys-tRNA(Lys) + 11 Met-tRNA(Met) + 13 Phe-tRNA(Phe) + 15 Pro-tRNA(Pro) + 19 Ser-tRNA(Ser) + 18 Thr-tRNA(Thr) + 3 Trp-tRNA(Trp) + 11 Tyr-tRNA(Tyr) + 27 Val-tRNA(Val) => 1218 H+ + 1218 phosphate + 609 ADP + 609 GDP + 18 tRNA(Ala) + 11 tRNA(Arg) + 14 tRNA(Asn) + 10 tRNA(Asp) + 5 tRNA(Cys) + 9 tRNA(Gln) + 13 tRNA(Glu) + 20 tRNA(Gly) + 7 tRNA(His) + 21 tRNA(Ile) + 30 tRNA(Leu) + 29 tRNA(Lys) + 11 tRNA(Met) + 13 tRNA(Phe) + 15 tRNA(Pro) + 19 tRNA(Ser) + 18 tRNA(Thr) + 3 tRNA(Trp) + 11 tRNA(Tyr) + 27 tRNA(Val) + YDL052C_peptide  (cytoplasm)

18162. r_YDL055C_peptide_translation
   1450 H2O + 725 ATP + 725 GTP + 18 Ala-tRNA(Ala) + 10 Arg-tRNA(Arg) + 19 Asn-tRNA(Asn) + 19 Asp-tRNA(Asp) + 3 Cys-tRNA(Cys) + 5 Gln-tRNA(Gln) + 25 Glu-tRNA(Glu) + 30 Gly-tRNA(Gly) + 6 His-tRNA(His) + 30 Ile-tRNA(Ile) + 34 Leu-tRNA(Leu) + 30 Lys-tRNA(Lys) + 7 Met-tRNA(Met) + 12 Phe-tRNA(Phe) + 22 Pro-tRNA(Pro) + 17 Ser-tRNA(Ser) + 23 Thr-tRNA(Thr) + 3 Trp-tRNA(Trp) + 10 Tyr-tRNA(Tyr) + 39 Val-tRNA(Val) => 1450 H+ + 1450 phosphate + 725 ADP + 725 GDP + 18 tRNA(Ala) + 10 tRNA(Arg) + 19 tRNA(Asn) + 19 tRNA(Asp) + 3 tRNA(Cys) + 5 tRNA(Gln) + 25 tRNA(Glu) + 30 tRNA(Gly) + 6 tRNA(His) + 30 tRNA(Ile) + 34 tRNA(Leu) + 30 tRNA(Lys) + 7 tRNA(Met) + 12 tRNA(Phe) + 22 tRNA(Pro) + 17 tRNA(Ser) + 23 tRNA(Thr) + 3 tRNA(Trp) + 10 tRNA(Tyr) + 39 tRNA(Val) + YDL055C_peptide  (cytoplasm)

18163. r_YDL066W_peptide_translation
   1718 H2O + 859 ATP + 859 GTP + 30 Ala-tRNA(Ala) + 20 Arg-tRNA(Arg) + 13 Asn-tRNA(Asn) + 28 Asp-tRNA(Asp) + 3 Cys-tRNA(Cys) + 15 Gln-tRNA(Gln) + 27 Glu-tRNA(Glu) + 28 Gly-tRNA(Gly) + 8 His-tRNA(His) + 34 Ile-tRNA(Ile) + 37 Leu-tRNA(Leu) + 41 Lys-tRNA(Lys) + 12 Met-tRNA(Met) + 16 Phe-tRNA(Phe) + 16 Pro-tRNA(Pro) + 29 Ser-tRNA(Ser) + 29 Thr-tRNA(Thr) + 4 Trp-tRNA(Trp) + 17 Tyr-tRNA(Tyr) + 22 Val-tRNA(Val) => 1718 H+ + 1718 phosphate + 859 ADP + 859 GDP + 30 tRNA(Ala) + 20 tRNA(Arg) + 13 tRNA(Asn) + 28 tRNA(Asp) + 3 tRNA(Cys) + 15 tRNA(Gln) + 27 tRNA(Glu) + 28 tRNA(Gly) + 8 tRNA(His) + 34 tRNA(Ile) + 37 tRNA(Leu) + 41 tRNA(Lys) + 12 tRNA(Met) + 16 tRNA(Phe) + 16 tRNA(Pro) + 29 tRNA(Ser) + 29 tRNA(Thr) + 4 tRNA(Trp) + 17 tRNA(Tyr) + 22 tRNA(Val) + YDL066W_peptide  (cytoplasm)